Alternate Carbon Metabolism in an organism or community that the file does not name
Subsystem of SRR9222194.asm1 (Gibbons-Lab/2021_microbiome_course_data), a genome-scale metabolic model of an organism or community that the file does not name. It holds 120 reactions and 110 genes.
The model file names no subsystems; reactions are grouped by the subsystem or pathway that their identifiers have in BiGG, VMH, KEGG or MetaCyc, so a group may be only a fragment of its pathway.

- 3-Hydroxypropanal + H+ + NADPH <-> 1,3-Propanediol + NADP+ in the cytosol. 1,3-propanediol dehydrogenase, encoded by k141_650_100.
- 1,4-alpha-D-glucan -> Maltohexaose in the cytosol. Alpha-amylase, encoded by k141_403_49.
- Maltose + Maltohexaose -> D-Glucose + Maltoheptaose in the cytosol. Amylomaltase (maltohexaose) (EC 2.4.1.25), encoded by k141_279_12.
- D-Glucose <-> D-Fructose in the cytosol. Xylose isomerase (EC 5.3.1.5), encoded by k141_650_55.
- ATP + D-Fructose -> ADP + D-Fructose 6-phosphate + H+ in the cytosol. Hexokinase (D-fructose:ATP) (EC 2.7.1.1, 2.7.1.4), encoded by k141_422_47 or k141_434_57 or k141_434_87 or k141_462_21 or k141_763_31 or k141_795_247 or k141_810_141.
- Allulose 6-phosphate <-> D-Fructose 6-phosphate in the cytosol. Allulose 6-phosphate epimerase (EC 5.1.3.-), encoded by k141_434_15.
- D-Fructose 6-phosphate + H2O -> D-Fructose + Phosphate in the cytosol. D-fructose 6-phosphate phosphatase, encoded by k141_395_40 or k141_403_254.
- D-Mannose 6-phosphate <-> D-Fructose 6-phosphate in the cytosol. Mannose-6-phosphate isomerase (EC 5.3.1.8), encoded by k141_276_6 or k141_422_19 or k141_822_8.
- H2O + Maltoheptaose -> D-Glucose + Maltohexaose in the cytosol. Maltodextrin glucosidase (maltoheptaose) (EC 3.2.1.20), encoded by k141_403_48 or k141_810_108 or k141_822_178.
- H2O + Maltohexaose -> D-Glucose + Maltopentaose in the cytosol. Maltodextrin glucosidase (maltohexaose) (EC 3.2.1.20), encoded by k141_403_48 or k141_810_108 or k141_822_178.
- Maltose + Maltopentaose -> D-Glucose + Maltohexaose in the cytosol. Amylomaltase (maltopentaose) (EC 2.4.1.25), encoded by k141_279_12.
- Maltohexaose + Phosphate <-> D-Glucose 1-phosphate + Maltopentaose in the cytosol. Maltodextrin phosphorylase (maltohexaose) (EC 2.4.1.1), encoded by k141_552_23.
- Maltopentaose + Phosphate <-> D-Glucose 1-phosphate + Maltotetraose in the cytosol. Maltodextrin phosphorylase (maltopentaose) (EC 2.4.1.1), encoded by k141_552_23.
- Maltoheptaose + Phosphate <-> D-Glucose 1-phosphate + Maltohexaose in the cytosol. Maltodextrin phosphorylase (maltoheptaose) (EC 2.4.1.1), encoded by k141_552_23.
- D-Glucose 1-phosphate <-> D-Glucose 6-phosphate in the cytosol. Phosphoglucomutase (EC 5.4.2.2, 5.4.2.5, 5.4.2.8), encoded by k141_392_101 or k141_395_78 or k141_434_19 or k141_552_114.
- D-Glucose 6-phosphate + UDPglucose -> H+ + Alpha,alpha'-Trehalose 6-phosphate + UDP in the cytosol. Alpha,alpha-trehalose-phosphate synthase (UDP-forming) (EC 2.4.1.15), encoded by k141_375_236.
- H2O + Alpha,alpha'-Trehalose 6-phosphate -> D-Glucose 6-phosphate + D-Glucose in the cytosol. Trehalose-6-phosphate hydrolase (EC 3.2.1.122, 3.2.1.93), encoded by k141_403_48.
- H2O + Alpha,alpha'-Trehalose 6-phosphate -> Phosphate + Trehalose in the cytosol. Trehalose-phosphatase (EC 3.1.3.12), encoded by k141_375_236 or k141_763_35.
- Trehalose <-> Maltose in the cytosol. Maltose trehalose isomerase (EC 5.4.99.16), encoded by k141_403_48.
- Maltose + Maltotriose -> D-Glucose + Maltotetraose in the cytosol. Amylomaltase (maltotriose) (EC 2.4.1.25), encoded by k141_279_12.
- Maltose + Maltotetraose -> D-Glucose + Maltopentaose in the cytosol. Amylomaltase (maltotetraose) (EC 2.4.1.25), encoded by k141_279_12.
- H2O + Maltopentaose -> D-Glucose + Maltotetraose in the cytosol. Maltodextrin glucosidase (maltopentaose) (EC 3.2.1.20, 3.2.1.74), encoded by k141_403_48 or k141_810_108 or k141_822_178.
- H2O + Maltotetraose -> D-Glucose + Maltotriose in the cytosol. Maltodextrin glucosidase (maltotetraose), encoded by k141_403_48 or k141_810_108 or k141_822_178.
- H2O + Maltotriose -> D-Glucose + Maltose in the cytosol. Maltodextrin glucosidase (maltotriose) (EC 3.2.1.20), encoded by k141_403_48 or k141_810_108 or k141_822_178.
- 1,4-alpha-D-glucan -> Maltohexaose in the periplasm. Alpha-amylase (periplasm), encoded by k141_810_108.
- N-Acetyl-D-glucosamine 1-phosphate + H2O -> N-Acetyl-D-glucosamine + Phosphate in the periplasm. N-acetyl-D-glucosamine 1-phosphatase (periplasm) (EC 3.1.3.10), no gene assigned.
- N-acetylmuramate 6-phosphate + H2O -> N-Acetyl-D-glucosamine 6-phosphate + D-Lactate in the cytosol. N-acetylmuramate 6-phosphate hydrolase (EC 4.2.1.126), encoded by k141_279_90.
- N-Acetyl-D-glucosamine 6-phosphate + H2O -> Acetate + D-Glucosamine 6-phosphate in the cytosol. N-acetylglucosamine-6-phosphate deacetylase (EC 3.5.1.25), encoded by k141_392_8 or k141_392_9.
- D-Glucosamine 6-phosphate + H2O -> D-Fructose 6-phosphate + Ammonium in the cytosol. Glucosamine-6-phosphate deaminase (EC 3.5.99.6), encoded by k141_403_435.
- N-Acetyl-D-mannosamine 6-phosphate <-> N-Acetyl-D-glucosamine 6-phosphate in the cytosol. N-acetylmannosamine 6-phosphate epimerase (EC 5.1.3.9), encoded by k141_456_138.
- Methanol + NAD+ <-> Formaldehyde + H+ + NADH in the cytosol. Alcohol dehydrogenase (methanol) (EC 1.1.1.244), encoded by k141_422_38.
- Butanol + NAD+ <-> Butanal + H+ + NADH in the cytosol. Alcohol dehydrogenase (butanol) (EC 1.1.1.-), encoded by k141_650_100.
- Butanal + H2O + NAD+ -> Butyrate (n-C4:0) + 2 H+ + NADH in the cytosol. Aldehyde dehydrogenase (butanal, NAD), no gene assigned.
- H2O + NAD+ + Phenylacetaldehyde <-> 2 H+ + NADH + Phenylacetic acid in the cytosol. Aldehyde dehydrogenase (phenylacetaldehyde, NAD) (EC 1.2.1.39, 1.2.1.5), encoded by k141_681_190.
- ATP + CoA + Phenylacetic acid -> AMP + Phenylacetyl-CoA + Diphosphate in the cytosol. Phenylacetate-CoA ligase (EC 6.2.1.30), encoded by k141_403_316.
- H2O + Phenylacetyl-CoA -> CoA + H+ + Phenylacetic acid in the cytosol. Phenylacetyl-CoA thioesterase, no gene assigned.
- H2O + NADP+ + Propanal -> 2 H+ + NADPH + Propionate (n-C3:0) in the cytosol. Aldehyde dehydrogenase (propanal, NADP), encoded by k141_650_100.
- ATP + CoA + Propionate (n-C3:0) -> ADP + Phosphate + Propanoyl-CoA in the cytosol. Acetate-CoA ligase (ADP-forming) (EC 6.2.1.13), encoded by k141_249_9 or k141_681_194.
- Propanoyl-CoA + Succinate -> Propionate (n-C3:0) + Succinyl-CoA in the cytosol. Propanoyl-CoA: succinate CoA-transferase (EC 2.8.3.1), encoded by k141_681_360.
- ADP + Propanoyl phosphate <-> ATP + Propionate (n-C3:0) in the cytosol. Propionate kinase (EC 2.7.2.15), encoded by k141_763_35.
- Succinyl-CoA -> (S)-Methylmalonyl-CoA in the cytosol. Methylmalonyl-CoA mutase, encoded by k141_681_235.
- H+ + (S)-Methylmalonyl-CoA -> CO2 + Propanoyl-CoA in the cytosol. Methylmalonyl-CoA decarboxylase (EC 4.1.1.41, 4.1.1.9), encoded by k141_392_81.
- Phosphate + Propanoyl-CoA -> CoA + Propanoyl phosphate in the cytosol. Phosphate acetyltransferase (EC 2.3.1.222, 2.3.1.8), encoded by k141_422_28 or k141_763_36.
- (R)-Methylmalonyl-CoA <-> (S)-Methylmalonyl-CoA in the cytosol. Methylmalonyl-CoA epimerase (EC 5.1.99.1), encoded by k141_392_80.
- Succinyl-CoA -> (R)-Methylmalonyl-CoA in the cytosol. Methylmalonyl-CoA mutase (EC 5.4.99.2), encoded by k141_681_235 or (k141_681_235 and k141_681_236).
- 3-Methylbutanoic acid + Succinyl-CoA <-> Isovaleryl-CoA + Succinate in the cytosol. 3-oxoacid CoA-transferase (Succinyl-CoA: 3-methylbutanoate), encoded by k141_681_360.
- FAD + Isovaleryl-CoA <-> 3-Methylbut-2-enoyl-CoA + FADH2 in the cytosol. 3-Methylbutanoyl-CoA:(acceptor) 2,3-oxidoreductase (EC 1.3.8.4, 1.3.8.7, 1.3.99.10), encoded by k141_747_97.
- D-Allose + ATP -> ADP + D-Allose 6-phosphate + H+ in the cytosol. Allose kinase (EC 2.7.1.55), encoded by k141_810_141.
- D-Allose 6-phosphate <-> Allulose 6-phosphate in the cytosol. Allose 6-phosphate isomerase (EC 5.3.1.6), no gene assigned.
- N-Acetyl-D-mannosamine + ATP -> N-Acetyl-D-mannosamine 6-phosphate + ADP + H+ in the cytosol. N-acetyl-D-mannosamine kinase (EC 2.7.1.60), encoded by k141_422_47 or k141_456_139 or k141_810_141.
- Cyclic diguanosine monophosphate + H2O -> 5-Phosphoguanylyl(3->5)guanosine + H+ in the cytosol. 3,5-cyclic-nucleotide phosphodiesterase, encoded by k141_279_124 or k141_763_80 or k141_795_309 or k141_795_40.
- ATP + Deoxyribose -> 2-Deoxy-D-ribose 5-phosphate + ADP + H+ in the cytosol. Deoxyribokinase (EC 2.7.1.15), encoded by k141_434_57.
- 2-Deoxy-D-ribose 5-phosphate -> Acetaldehyde + Glyceraldehyde 3-phosphate in the cytosol. Deoxyribose-phosphate aldolase (EC 4.1.2.4), encoded by k141_462_101.
- Acetaldehyde + H2O + NAD+ -> Acetate + 2 H+ + NADH in the cytosol. Aldehyde dehydrogenase (acetaldehyde, NAD) (EC 1.2.1.3, 1.2.1.5), encoded by k141_552_103 or k141_681_190.
- Acetaldehyde + H2O + NADP+ -> Acetate + 2 H+ + NADPH in the cytosol. Aldehyde dehydrogenase (acetaldehyde, NADP) (EC 1.2.1.-, 1.2.1.4, 1.2.1.5), encoded by k141_392_55 or k141_650_100 or k141_681_190.
- Glyceraldehyde 3-phosphate + H2O -> D-Glyceraldehyde + Phosphate in the cytosol. Glyceraldehyde-3-phosphate phosphatase, encoded by k141_403_318.
- D-Glyceraldehyde + H+ + NADH <-> Glycerol + NAD+ in the cytosol. Alcohol dehydrogenase (glycerol) (EC 1.1.1.21, 1.1.1.72), encoded by k141_650_100 or k141_681_150.
- ATP + Glycerol -> ADP + Glycerol 3-phosphate + H+ in the cytosol. Glycerol kinase (EC 2.7.1.30), encoded by k141_804_21.
- Glycerol 3-phosphate + NADP+ <-> Dihydroxyacetone phosphate + H+ + NADPH in the cytosol. Glycerol-3-phosphate dehydrogenase (NADP) (EC 1.1.1.94), encoded by k141_392_99.
- Dihydroxyacetone phosphate + H2O -> Dihydroxyacetone + Phosphate in the cytosol. Alkaline phosphatase (EC 3.1.3.1, 3.1.3.2), encoded by k141_403_28 or k141_822_85.
- Dihydroxyacetone + Phosphoenolpyruvate -> Dihydroxyacetone phosphate + Pyruvate in the cytosol. Dihydroxyacetone phosphotransferase (EC 2.7.1.121), encoded by k141_650_164 or (k141_403_154 and k141_650_164).
- L-Rhamnulose 1-phosphate <-> Dihydroxyacetone phosphate + L-Lactaldehyde in the cytosol. Rhamnulose-1-phosphate aldolase (EC 4.1.2.19), encoded by k141_795_63 or k141_795_66.
- D-Tagatose 1,6-biphosphate <-> Dihydroxyacetone phosphate + Glyceraldehyde 3-phosphate in the cytosol. Tagatose-bisphosphate aldolase (EC 4.1.2.40), encoded by k141_456_59.
- H2O + L-Lactaldehyde + NAD+ -> 2 H+ + L-Lactate + NADH in the cytosol. Lactaldehyde dehydrogenase (EC 1.2.1.22), encoded by k141_552_103.
- H+ + L-Lactaldehyde + NADH <-> (S)-Propane-1,2-diol + NAD+ in the cytosol. Lacaldehyde reductase (S-propane-1,2-diol forming) (EC 1.1.1.77), encoded by k141_650_100.
- D-tartrate -> H2O + Oxaloacetate in the cytosol. D(-)-tartrate dehydratase (EC 4.2.1.81), encoded by k141_258_81.
- D-Xylonate <-> 2-dehydro-3-deoxy-D-arabinonate + H2O in the cytosol. D-xylonate dehydratase, encoded by k141_392_72.
- D-Fructose 1-phosphate + H2O -> D-Fructose + Phosphate in the cytosol. D-fructose 1-phosphate phosphatase, encoded by k141_395_40 or k141_403_254.
- H2O + Sucrose 6-phosphate -> D-Fructose + D-Glucose 6-phosphate in the cytosol. Beta-fructofuranosidase (EC 3.2.1.26), encoded by k141_763_32.
- ATP + D-Fructose 1-phosphate -> ADP + D-Fructose 1,6-bisphosphate + H+ in the cytosol. Fructose-1-phosphate kinase (EC 2.7.1.56), encoded by k141_434_57 or k141_763_31.
- Glycerol 2-phosphate + H2O -> Glycerol + Phosphate in the periplasm. Glycerol 2-phosphate phosphatase (periplasmic) (EC 3.1.3.19), encoded by k141_822_85.
- H2O + Melibiose -> D-Galactose + D-Glucose in the cytosol. A-galactosidase (melibiose) (EC 3.2.1.22), encoded by k141_279_99 or k141_747_77 or k141_810_108 or k141_822_178.
- ATP + D-Galactose <-> ADP + Alpha-D-Galactose 1-phosphate + H+ in the cytosol. Galactokinase (EC 2.7.1.6), encoded by k141_434_47.
- D-Glucuronate <-> D-Fructuronate in the cytosol. Glucuronate isomerase (D-glucuronate) (EC 5.3.1.12), encoded by k141_822_81.
- D-Mannonate + NAD+ <-> D-Fructuronate + H+ + NADH in the cytosol. Mannonate oxidoreductase (EC 1.1.1.57), no gene assigned.
- D-Galacturonate <-> D-Tagaturonate in the cytosol. Glucuronate isomerase (D-galacturonate) (EC 5.3.1.12), encoded by k141_822_81.
- Hydroxypyruvate <-> 2-Hydroxy-3-oxopropanoate in the cytosol. Hydroxypyruvate isomerase (EC 5.3.1.22), encoded by k141_434_74.
- 2-Hydroxy-3-oxopropanoate + H+ + NADH <-> (R)-Glycerate + NAD+ in the cytosol. Tartronate semialdehyde reductase (EC 1.1.1.60), no gene assigned.
- H+ + Hydroxypyruvate + NADH -> (R)-Glycerate + NAD+ in the cytosol. Hydroxypyruvate reductase (NADH) (EC 1.1.1.26, 1.1.1.29, 1.1.1.81), encoded by k141_258_18 or k141_403_180 or k141_462_89 or k141_747_21.
- H+ + Hydroxypyruvate + NADPH -> (R)-Glycerate + NADP+ in the cytosol. Hydroxypyruvate reductase (NADPH) (EC 1.1.1.79, 1.1.1.81), encoded by k141_258_18 or k141_462_89.
- 2-Inosose + H+ + NADPH -> Myo-Inositol + NADP+ in the cytosol. Ketoinositol reductase, encoded by k141_395_63 or k141_552_66.
- H2O + Lactose -> D-Galactose + D-Glucose in the cytosol. B-galactosidase (EC 3.2.1.108, 3.2.1.23), encoded by k141_403_106 or k141_822_215.
- H2O + Lactose -> D-Galactose + D-Glucose in the periplasm. B-galactosidase (EC 3.2.1.108, 3.2.1.23), encoded by k141_747_2 or k141_822_216.
- L-Lyxose -> L-Xylulose in the cytosol. Lyxose isomerase (EC 5.3.1.-), encoded by k141_795_65.
- ATP + L-Xylulose -> ADP + H+ + L-Xylulose 5-phosphate in the cytosol. L-xylulokinase (EC 2.7.1.53), encoded by k141_650_56.
- L-Xylulose 5-phosphate -> L-Ribulose 5-phosphate in the cytosol. L-xylulose 5-phosphate 3-epimerase (EC 5.-.-.-, 5.1.3.22), no gene assigned.
- L-Ribulose 5-phosphate <-> D-Xylulose 5-phosphate in the cytosol. L-ribulose-phosphate 4-epimerase (EC 5.1.3.4), encoded by k141_434_15.
- H2O + 2(alpha-D-Mannosyl-6-phosphate)-D-glycerate -> (R)-Glycerate + D-Mannose 6-phosphate in the cytosol. 2-O-alpha-mannosyl-6-phosphate-D-glycerate hydrolase (EC 3.2.1.170), encoded by k141_375_116.
- H2O + D-Mannose 6-phosphate -> D-Mannose + Phosphate in the cytosol. Mannose 6-phosphate phosphatase, encoded by k141_403_254 or k141_403_318.
- ATP + D-Mannose -> ADP + H+ + D-Mannose 6-phosphate in the cytosol. Hexokinase (D-mannose:ATP) (EC 2.7.1.1, 2.7.1.7), encoded by k141_462_21 or k141_810_141.
- D-Mannose 1-phosphate <-> D-Mannose 6-phosphate in the cytosol. Phosphomannomutase (EC 5.4.2.8), encoded by k141_212_7 or k141_434_19 or k141_552_114.
- 2-Methylcitrate -> Cis-2-Methylaconitate + H2O in the cytosol. 2-methylcitrate dehydratase (EC 4.2.1.79), no gene assigned.
- Cis-2-Methylaconitate + H2O <-> Methylisocitrate in the cytosol. 2-methylisocitrate dehydratase (EC 4.2.1.99), encoded by k141_403_197.
- D-Mannonate -> 2-Dehydro-3-deoxy-D-gluconate + H2O in the cytosol. D-mannonate hydrolyase (EC 4.2.1.8), encoded by k141_747_9.
- 2-Dehydro-3-deoxy-D-gluconate + ATP -> 2-Dehydro-3-deoxy-D-gluconate 6-phosphate + ADP + H+ in the cytosol. 2-dehydro-3-deoxygluconokinase (EC 2.7.1.178, 2.7.1.45), encoded by k141_795_247 or k141_822_79.
- 2-Oxobutanoate + CoA -> Formate + Propanoyl-CoA in the cytosol. 2-Oxobutanoate formate lyase (EC 2.3.1.54), encoded by k141_650_52 or k141_763_14 or (k141_456_136 and k141_650_52) or (k141_650_51 and k141_650_52) or (k141_763_13 and k141_763_14).
- ATP + D-Tagatose 6-phosphate -> ADP + H+ + D-Tagatose 1,6-biphosphate in the cytosol. Phosphofructokinase (EC 2.7.1.11, 2.7.1.144, 2.7.1.56), encoded by k141_258_12 or k141_375_83 or k141_434_57.
- 2-Phosphoglycolate + H2O -> Glycolate + Phosphate in the cytosol. Phosphoglycolate phosphatase (EC 3.1.3.18), encoded by k141_375_192 or k141_395_40 or k141_403_318.
- Glycolate + Menaquinone 8 -> Glyoxylate + Menaquinol 8 in the cytosol. Glycolate oxidase, no gene assigned.
- H+ + D-Lactaldehyde + NADPH -> (R)-Propane-1,2-diol + NADP+ in the cytosol. Propane-1,2-diol:NADP+ 1-oxidoreductase (EC 1.1.1), encoded by k141_747_28 or k141_747_66.
- Alpha-D-Ribose 1-phosphate <-> Alpha-D-Ribose 5-phosphate in the cytosol. Phosphopentomutase (EC 5.4.2.2, 5.4.2.7), encoded by k141_434_19 or k141_552_114.
- H2O + Alpha-D-Ribose 5-phosphate -> Phosphate + D-Ribose in the cytosol. Ribose 5-phosphate phosphatase, encoded by k141_395_40 or k141_403_254.
- ATP + D-Ribose -> ADP + H+ + Alpha-D-Ribose 5-phosphate in the cytosol. Ribokinase (EC 2.7.1.15), encoded by k141_434_57.
- H2O + Alpha-D-Ribose 5-phosphate -> Phosphate + D-Ribose in the periplasm. Ribose 5-phosphate phosphatase, encoded by k141_822_85.
- L-Rhamnose <-> L-Rhamnulose in the cytosol. L-rhamnose isomerase (EC 5.3.1.14), encoded by k141_795_65.
- ATP + L-Rhamnulose -> ADP + H+ + L-Rhamnulose 1-phosphate in the cytosol. Rhamnulokinase (EC 2.7.1.5), encoded by k141_795_66.
- H2O + D-Ribulose 5-phosphate -> Phosphate + D-Ribulose in the cytosol. Ribulose-5-Phosphate Phosphatase, encoded by k141_395_40.
- H2O + Sucrose -> D-Fructose + D-Glucose in the cytosol. Sucrose hydrolyzing enzyme (EC 2.4.1.10, 2.4.1.4, 2.4.1.9, 3.2.1.10, 3.2.1.20, 3.2.1.26, 3.2.1.48), encoded by k141_403_48 or k141_763_32.
- 2-Oxoglutarate + O2 + Taurine -> Aminoacetaldehyde + CO2 + H+ + Sulfite + Succinate in the cytosol. Taurine dioxygenase (EC 1.14.11.17), no gene assigned.
- UDPglucose <-> UDPgalactose in the cytosol. UDPglucose 4-epimerase (EC 5.1.3.2), encoded by k141_212_6 or k141_279_35 or k141_403_484 or k141_456_165 or k141_747_145 or k141_804_36 or k141_822_199.
- H2O + UDPglucose -> D-Glucose 1-phosphate + 2 H+ + UMP in the periplasm. UDPglucose pyrophosphohydrolase (EC 3.6.1.45, 3.6.1.8, 3.6.1.9), no gene assigned.
- FAD + Pentanoyl-CoA <-> FADH2 + Pent-2-enoyl-CoA in the cytosol. Acyl-CoA dehydrogenase (pentanoyl-CoA), encoded by k141_747_97.
- D-Xylose <-> D-Xylulose in the cytosol. Xylose isomerase (EC 5.3.1.5), encoded by k141_650_55.
- ATP + D-Xylulose -> ADP + H+ + D-Xylulose 5-phosphate in the cytosol. Xylulokinase (EC 2.7.1.17), encoded by k141_650_56.
- 5-Dehydro-D-gluconate + H+ + NADPH -> D-Gluconate + NADP+ in the cytosol. 5-dehydro-D-gluconate reductase (EC 1.1.1.69), encoded by k141_249_11.
- D-Gluconate + NAD+ <-> 5-Dehydro-D-gluconate + H+ + NADH in the cytosol. 5-keto-D-gluconate 5-reductase, encoded by k141_169_70 or k141_249_11.
- Gamma-glutamyl-gamma-butyraldehyde + H2O + NADP+ <-> Gamma-glutamyl-gamma aminobutyric acid + 2 H+ + NADPH in the cytosol. Gamma-glutamyl-gamma aminobutyric acid dehydrogenase (EC 1.2.1.-), no gene assigned.
- Gamma-glutamyl-gamma aminobutyric acid + H2O -> 4-Aminobutanoate + L-Glutamate in the cytosol. Gamma-glutamyl-gamma-aminobutyric acid hydrolase (EC 3.5.1.94), encoded by k141_810_116 or k141_810_117.
- ATP + L-Glutamate + Putrescine -> ADP + Gamma-glutamyl-putrescine + H+ + Phosphate in the cytosol. Gamma glutamyl putrescine synthase (EC 6.3.1.11), no gene assigned.
- Gamma-glutamyl-putrescine + H2O + O2 -> Gamma-glutamyl-gamma-butyraldehyde + Hydrogen peroxide + Ammonium in the cytosol. Gamma glutamyl putrescine oxidase, no gene assigned.